One subsystem of Pseudomonas_aeruginosa_RMI_SEED_model (liaochen1988/Source_code_for_Pseudomonas_Metabolomics_Paper), a genome-scale metabolic model of Pseudomonas aeruginosa: 3 reactions and 5 genes.
The model file names no subsystems; reactions are grouped by the subsystem or pathway that their identifiers have in BiGG, VMH, KEGG or MetaCyc, so a group may be only a fragment of its pathway.

reaction | equation | compartment | EC | gene rule | PMID
rxn07680 | NAD + 3-Hydroxy-OPC8-CoA <-> NADH + H+ + 3-Oxo-OPC8-CoA | cytosol_0 | 1.1.1.211, 1.1.1.35 | fig|287.6626.peg.4451 or fig|287.6626.peg.2835 or fig|287.6626.peg.2122 or fig|287.6626.peg.6104 or fig|287.6626.peg.4336 | -
rxn07688 | NAD + 3-Hydroxy-OPC4-CoA <-> NADH + H+ + 3-Oxo-OPC4-CoA | cytosol_0 | 1.1.1.211, 1.1.1.35 | fig|287.6626.peg.6104 or fig|287.6626.peg.4336 or fig|287.6626.peg.4451 or fig|287.6626.peg.2122 or fig|287.6626.peg.2835 | -
rxn07684 | NAD + 3-Hydroxy-OPC6-CoA <-> NADH + H+ + 3-Oxo-OPC6-CoA | cytosol_0 | 1.1.1.211, 1.1.1.35 | fig|287.6626.peg.2835 or fig|287.6626.peg.2122 or fig|287.6626.peg.4451 or fig|287.6626.peg.4336 or fig|287.6626.peg.6104 | -

Subsystem: alpha-Linolenic acid metabolism